One subsystem of Achromobacter xylosoxidans GCA_008432465.1 (cristalzucsd/Achromobacter_xylosoxidans), a genome-scale metabolic model of Achromobacter xylosoxidans: 8 reactions and 18 genes.
The model file names no subsystems; reactions are grouped by the subsystem or pathway that their identifiers have in BiGG, VMH, KEGG or MetaCyc, so a group may be only a fragment of its pathway.

1. Glycolaldehyde dehydrogenase, EC 1.2.1.21
   NAD+ + H2O + Glycolaldehyde -> 2 H+ + Glycolate + NADH  (cytoplasm)
   Genes: G_QEQ24775__46__1 or G_QEQ21213__46__1 or G_QEQ21213__46__1 or G_QEQ21213__46__1 or G_QEQ22279__46__1 or G_QEQ22644__46__1 or G_QEQ25563__46__1 or G_QEQ26072__46__1

2. Formyltetrahydrofolate deformylase, EC 3.5.1.10
   10-Formyltetrahydrofolate + H2O -> H+ + 5,6,7,8-Tetrahydrofolate + Formate  (cytoplasm)
   Genes: G_QEQ21744__46__1

3. Glycine Cleavage System, EC 1.4.4.2, 1.8.1.4, 2.1.2.10
   NAD+ + 5,6,7,8-Tetrahydrofolate + Glycine -> Ammonium + 5,10-Methylenetetrahydrofolate + NADH + CO2  (cytoplasm)
   Genes: (G_QEQ22178__46__1 and G_QEQ22920__46__1 and G_QEQ22965__46__1 and G_QEQ23194__46__1 and G_QEQ25663__46__1) or (G_QEQ25462__46__1 and G_QEQ25460__46__1 and G_QEQ25461__46__1)

4. Methylenetetrahydrofolate dehydrogenase (NADP), EC 1.5.1.5
   NADP+ + 5,10-Methylenetetrahydrofolate <-> 5,10-Methenyltetrahydrofolate + NADPH  (cytoplasm)
   Genes: G_QEQ22961__46__1

5. Methenyltetrahydrofolate cyclohydrolase, EC 3.5.4.9, 1.5.1.15
   H2O + 5,10-Methenyltetrahydrofolate <-> 10-Formyltetrahydrofolate + H+  (cytoplasm)
   Genes: G_QEQ22961__46__1

6. Tetrahydrofolate aminomethyltransferase, EC 2.1.2.10
   H2O + 5,10-Methenyltetrahydrofolate -> H+ + 5-Formyltetrahydrofolate  (cytoplasm)
   Genes: G_QEQ25462__46__1

7. Aminomethyltransferase, EC 2.1.2.10
   H+ + 5-Formyltetrahydrofolate -> H2O + 5,10-Methenyltetrahydrofolate  (cytoplasm)
   Genes: G_QEQ25462__46__1 or G_QEQ25882__46__1

8. 5,10-methylenetetrahydrofolate reductase (NADH), EC 1.5.1.20
   2 H+ + 5,10-Methylenetetrahydrofolate + NADH -> 5-Methyltetrahydrofolate + NAD+  (cytoplasm)
   Genes: G_QEQ25889__46__1

Genes: G_QEQ21744__46__1, G_QEQ22178__46__1, G_QEQ22920__46__1, G_QEQ22965__46__1, G_QEQ23194__46__1, G_QEQ25663__46__1, G_QEQ25462__46__1, G_QEQ25460__46__1, G_QEQ25461__46__1, G_QEQ24775__46__1, G_QEQ21213__46__1, G_QEQ22279__46__1, G_QEQ22644__46__1, G_QEQ25563__46__1, G_QEQ26072__46__1, G_QEQ25882__46__1, G_QEQ22961__46__1, G_QEQ25889__46__1

Subsystem: Folate Metabolism